Yersinia pestis CO92_GCF_000009065.1.seed (wupeng1998/PEAR): Reactions with no subsystem (part 3 of 3)
Organism: Yersinia pestis CO92
364 reactions and 253 genes.

237. anteisopentadecanoyl-lipoteichoic acid synthesis (n=24), linked, N-acetylglucosamine substituted (rxn10314_c0), EC 2.7.8.-
   24 UDP-N-acetylglucosamine + Anteisopentadecanoyllipoteichoic acid (n=24), linked, unsubstituted <=> 24 UDP + Anteisopentadecanoyllipoteichoic acid (n=24), linked, N-acetyl-D-glucosamine  (cytosol)
   Genes: wecA [WP_002211988.1]

238. diacylglycerol kinase (n-C16:0) (rxn08297_c0), EC 2.7.1.107
   ATP + 1,2-Diacyl-sn-glycerol dihexadecanoyl => ADP + 1,2-dihexadecanoyl-sn-glycerol 3-phosphate  (cytosol)
   Genes: YPO_RS02580 [WP_002209089.1]

239. CDP-diacylglycerol synthetase (n-C16:0) (rxn08309_c0), EC 2.7.7.41
   CTP + 1,2-dihexadecanoyl-sn-glycerol 3-phosphate => PPi + H+ + CDP-1,2-dihexadecanoylglycerol  (cytosol)
   Genes: YPO_RS15050 [WP_002209769.1] or cdsA [WP_002212137.1]

240. CDP-Diacylglycerol pyrophostatase (n-C16:0) (rxn08202_c0), EC 3.6.1.26
   H2O + CDP-1,2-dihexadecanoylglycerol => CMP + H+ + 1,2-dihexadecanoyl-sn-glycerol 3-phosphate  (cytosol)
   Genes: YPO_RS21045 [WP_002209546.1]

241. Undecaprenyl-diphospho-N-acetylmuramoyl-(N-acetylglucosamine)- (rxn03406_c0), EC 6.3.1.2
   ATP + NH3 + Undecaprenyl-diphospho-N-acetylmuramoyl-(N-acetylglucosamine)-L-alanyl-D-glutamyl-L-lysyl-D-alanyl-D-alanine => ADP + Phosphate + H+ + Undecaprenyl-diphospho-N-acetylmuramoyl-(N-acetylglucosamine)-L-alanyl-D-glutaminyl-L-lysyl-D-alanyl-D-alanine  (cytosol)
   Genes: glnA [WP_002213150.1]

242. 11-methyl-3-hydroxy-dodecanoyl-ACP hydro-lyase (rxn05398_c0), EC 4.2.1.0
   11-methyl-3-hydroxy-dodecanoyl-ACP <=> H2O + 11-methyl-trans-dodec-2-enoyl-ACP  (cytosol)
   Genes: fabA [WP_002220006.1] or fabZ [WP_002212142.1]

243. 6-methyl-3-hydroxy-octanoyl-ACP hydro-lyase (rxn05365_c0), EC 4.2.1.0
   6-methyl-3-hydroxy-octanoyl-ACP <=> H2O + 6-methyl-trans-oct-2-enoyl-ACP  (cytosol)
   Genes: fabA [WP_002220006.1]

244. 3-hydroxyacyl-[acyl-carrier-protein] dehydratase (n-C12:1) (rxn07976_c0), EC 4.2.1.61
   (R)-3-hydroxy-cis-dodec-5-enoyl-[acyl-carrier protein] <=> H2O + trans-3-cis-5-dodecenoyl-[acyl-carrier protein]  (cytosol)
   Genes: fabZ [WP_002212142.1] or fabA [WP_002220006.1]

245. 3-hydroxyacyl-[acyl-carrier-protein] dehydratase (n-C18:1) (rxn07980_c0), EC 4.2.1.61
   (R)-3-hydroxy-cis-vacc-11-enoyl-[acyl-carrier protein] <=> H2O + trans-3-cis-11-vacceoyl-[acyl-carrier protein]  (cytosol)
   Genes: fabA [WP_002220006.1]

246. 14-methyl-3-hydroxy-hexa-decanoyl-ACP hydro-lyase (rxn05381_c0), EC 4.2.1.0
   14-methyl-3-hydroxy-hexa-decanoyl-ACP <=> H2O + 14-methyl-trans-hexa-dec-2-enoyl-ACP  (cytosol)
   Genes: fabZ [WP_002212142.1] or fabA [WP_002220006.1]

247. aminopeptidase (rxn12643_c0), EC 3.4.13.18
   H2O + Ala-Leu => L-Alanine + L-Leucine  (cytosol)
   Genes: pepB [WP_002209829.1] or pepN [WP_002220013.1] or map [WP_002209416.1] or map [WP_002212130.1] or pepA [WP_002209310.1]

248. 15-methyl-3-hydroxy-hexa-decanoyl-ACP hydro-lyase (rxn05406_c0), EC 4.2.1.0
   15-methyl-3-hydroxy-hexa-decanoyl-ACP <=> H2O + 15-methyl-trans-hexa-dec-2-enoyl-ACP  (cytosol)
   Genes: fabA [WP_002220006.1] or fabZ [WP_002212142.1]

249. FACOAL170(anteiso) (rxn05251_c0), EC 6.2.1.3
   ATP + CoA + fa12 => PPi + AMP + fa12coa  (cytosol)
   Genes: fadD [WP_002211182.1] or YPO_RS03685 [WP_002216437.1]

250. fatty-acid-CoA thioesterase (tetradecenoate) (rxn08442_c0)
   H2O + Tetradecenoyl-CoA => CoA + 2 H+ + tetradecenoate  (cytosol)
   Genes: tesB [WP_002208625.1]

251. 3-hydroxyacyl-[acyl-carrier-protein] dehydratase (n-C16:1) (rxn07978_c0), EC 4.2.1.61
   (R)-3-hydroxy-cis-palm-9-eoyl-[acyl-carrier protein] <=> H2O + trans-3-cis-9-palmitoleoyl-[acyl-carrier protein]  (cytosol)
   Genes: fabA [WP_002220006.1]

252. polyphosphate kinase (rxn09176_c0), EC 2.7.4.1
   ATP + Phosphate <=> ADP + PPi  (cytosol)
   Genes: ppk1 [WP_002209782.1]

253. D-Mannitol-1-phosphate:NAD+ 5-oxidoreductase (rxn00546_c0), EC 1.1.1.17
   NAD + D-mannitol-1-phosphate <=> NADH + H+ + D-fructose-6-phosphate  (cytosol)
   Genes: YPO_RS21460 [WP_002209620.1]

254. D-mannose-6-phosphate aldose-ketose-isomerase (rxn00559_c0), EC 5.3.1.8
   D-mannose-6-phosphate <=> D-fructose-6-phosphate  (cytosol)
   Genes: YPO_RS16455 [WP_002208590.1] or manA [WP_002210579.1]

255. D-glucose-6-phosphate aldose-ketose-isomerase (rxn00558_c0), EC 5.3.1.9
   D-glucose-6-phosphate <=> D-fructose-6-phosphate  (cytosol)
   Genes: pgi [WP_002212085.1]

256. isohexadecanoyl-Diacylglycerol kinase (rxn10258_c0), EC 2.7.1.107
   ATP + 1,2-Diisohexadecanoyl-sn-glycerol => ADP + 1,2-diisohexadecanoyl-sn-glycerol 3-phosphate  (cytosol)
   Genes: YPO_RS02580 [WP_002209089.1]

257. isohexadecanoyl-phosphatidate cytidylyltransferase (rxn10225_c0), EC 2.7.7.41
   CTP + 1,2-diisohexadecanoyl-sn-glycerol 3-phosphate => PPi + H+ + CDP-1,2-diisohexadecanoylglycerol  (cytosol)
   Genes: YPO_RS15050 [WP_002209769.1] or cdsA [WP_002212137.1]

258. Lysophospholipase L2 (2-acylglycerophosphoglycerol, n-C14:1) (rxn08847_c0), EC 3.1.1.5
   H2O + 2-Acyl-sn-glycero-3-phosphoglycerol tetradec-7-enoyl => H+ + Glycerophosphoglycerol + tetradecenoate  (cytosol)
   Genes: pldB [WP_002211487.1]

259. iron (III) dicitrate transport via ABC system (rxn05557_c0)
   H2O [cytosol] + ATP [cytosol] + 2 Citrate [extracellular] + fe3 [extracellular] => ADP [cytosol] + Phosphate [cytosol] + H+ [cytosol] + 2 Citrate [cytosol] + fe3 [cytosol]
   Genes: YPO_RS21240 [WP_002209584.1] or YPO_RS22425 [WP_002211376.1] or YPO_RS07695 [WP_002231265.1] or YPO_RS22420 [WP_002231264.1] or YPO_RS07535 [WP_002215451.1]

260. diacylglycerol kinase (n-C18:0) (rxn08299_c0), EC 2.7.1.107
   ATP + 1,2-Diacyl-sn-glycerol dioctadecanoyl => ADP + 1,2-dioctadecanoyl-sn-glycerol 3-phosphate  (cytosol)
   Genes: YPO_RS02580 [WP_002209089.1]

261. CDP-diacylglycerol synthetase (n-C18:0) (rxn08311_c0), EC 2.7.7.41
   CTP + 1,2-dioctadecanoyl-sn-glycerol 3-phosphate => PPi + H+ + CDP-1,2-dioctadecanoylglycerol  (cytosol)
   Genes: YPO_RS15050 [WP_002209769.1] or cdsA [WP_002212137.1]

262. CDP-Diacylglycerol pyrophostatase (n-C18:0) (rxn08204_c0), EC 3.6.1.26
   H2O + CDP-1,2-dioctadecanoylglycerol => CMP + H+ + 1,2-dioctadecanoyl-sn-glycerol 3-phosphate  (cytosol)
   Genes: YPO_RS21045 [WP_002209546.1]

263. FMNH2-dependent monooxygenase (butanesulfonate) (rxn08470_c0), EC 1.14.14.5
   O2 + FMNH2 + butanesulfonate => H2O + FMN + H+ + Sulfite + Butanal  (cytosol)
   Genes: ssuD [WP_002210034.1]

264. 1-Deoxy-D-xylulose kinase (rxn08380_c0), EC 2.7.1.-
   ATP + 1-Deoxy-D-xylulose => ADP + H+ + 1-deoxy-D-xylulose5-phosphate  (cytosol)
   Genes: xylB [WP_002209594.1]

265. 3-Phospho-D-glyceroyl phosphate phosphohydrolase (rxn01103_c0), EC 3.6.1.7
   H2O + 1,3-Bisphospho-D-glycerate => Phosphate + H+ + 3-Phosphoglycerate  (cytosol)
   Genes: yccX [WP_002213049.1]

266. Arbutin 6-phosphate glucohydrolase (rxn08025_c0), EC 3.2.1.86
   H2O + Arbutin-6P <=> D-glucose-6-phosphate + Quinol  (cytosol)
   Genes: YPO_RS07275 [WP_002208842.1]

267. 13-methyl-3-hydroxy-tetra-decanoyl-ACP hydro-lyase (rxn05402_c0), EC 4.2.1.0
   13-methyl-3-hydroxy-tetra-decanoyl-ACP <=> H2O + 13-methyl-trans-tetra-dec-2-enoyl-ACP  (cytosol)
   Genes: fabA [WP_002220006.1]

268. 6-phospho-beta-glucosidase (rxn09992_c0)
   H2O + Salicin-6P => D-glucose-6-phosphate + Saligenin  (cytosol)
   Genes: YPO_RS07275 [WP_002208842.1]

269. isoheptadecanoyl-Diacylglycerol kinase (rxn10253_c0), EC 2.7.1.107
   ATP + 1,2-Diisoheptadecanoyl-sn-glycerol <=> ADP + 1,2-diisoheptadecanoyl-sn-glycerol 3-phosphate  (cytosol)
   Genes: YPO_RS02580 [WP_002209089.1]

270. isoheptadecanoyl-phosphatidate cytidylyltransferase (rxn10220_c0), EC 2.7.7.41
   CTP + 1,2-diisoheptadecanoyl-sn-glycerol 3-phosphate => PPi + H+ + CDP-1,2-diisoheptadecanoylglycerol  (cytosol)
   Genes: YPO_RS15050 [WP_002209769.1] or cdsA [WP_002212137.1]

271. 3-hydroxyacyl-[acyl-carrier-protein] dehydratase (n-C18:0) (rxn07979_c0), EC 4.2.1.61
   R-3-Hydroxyoctadecanoyl-acyl-carrierprotein- <=> H2O + trans-octadec-2-enoyl-[acyl-carrier protein]  (cytosol)
   Genes: fabZ [WP_002212142.1]

272. 10-methyl-3-hydroxy-dodecanoyl-ACP hydro-lyase (rxn05373_c0), EC 4.2.1.0
   10-methyl-3-hydroxy-dodecanoyl-ACP <=> H2O + 10-methyl-trans-dodec-2-enoyl-ACP  (cytosol)
   Genes: fabZ [WP_002212142.1] or fabA [WP_002220006.1]

273. 3-Oxooctodecanoyl-ACP:malonyl-[acyl-carrier-protein] C-acyltransferase (decarboxylating) (rxn05460_c0), EC 2.3.1.0
   hexadecanoyl-acp + Malonyl-acyl-carrierprotein- => CO2 + ACP + 3-Oxooctodecanoyl-ACP  (cytosol)
   Genes: YPO_RS08265 [WP_002213032.1] or fabF [WP_002213079.1] or YPO_RS21840 [WP_002214337.1] or YPO_RS21835 [WP_002214339.1] or fabB [WP_002209717.1]

274. 3-Hydroxyoctodecanoyl-ACP:NADP+ oxidoreductase (rxn05461_c0), EC 1.1.1.0
   NADPH + H+ + 3-Oxooctodecanoyl-ACP <=> NADP + 3-Hydroxyoctodecanoyl-ACP  (cytosol)
   Genes: fabG [WP_002210935.1]

275. trans-Octodec-2-enoyl-ACP hydro-lyase (rxn05462_c0), EC 4.2.1.0
   3-Hydroxyoctodecanoyl-ACP <=> H2O + trans-Octodec-2-enoyl-ACP  (cytosol)
   Genes: fabZ [WP_002212142.1]

276. trans-Octodec-2-enoyl-ACP:NAD+ oxidoreductase (A-specific) (rxn05464_c0), EC 1.3.1.0
   NADH + H+ + trans-Octodec-2-enoyl-ACP => NAD + Octodecanoyl-ACP  (cytosol)

277. isopentadecanoyl-lipoteichoic acid synthesis (n=24), linked, N-acetylglucosamine substituted (rxn10313_c0), EC 2.7.8.-
   24 UDP-N-acetylglucosamine + Isopentadecanoyllipoteichoic acid (n=24), linked, unsubstituted <=> 24 UDP + Isopentadecanoyllipoteichoic acid (n=24), linked, N-acetyl-D-glucosamine  (cytosol)
   Genes: wecA [WP_002211988.1]

278. nitric oxide, NAD(P)H2:oxygen oxidoreductase (rxn03990_c0), EC 1.14.12.17
   NADH + 2 O2 + 2 NO => NAD + H+ + 2 Nitrate  (cytosol)
   Genes: hmpA [WP_002211553.1]

279. anteisopentadecanoyl-Diacylglycerol kinase (rxn10257_c0), EC 2.7.1.107
   ATP + 1,2-Dianteisopentadecanoyl-sn-glycerol <=> ADP + 1,2-dianteisopentadecanoyl-sn-glycerol 3-phosphate  (cytosol)
   Genes: YPO_RS02580 [WP_002209089.1]

280. anteisopentadecanoyl-phosphatidate cytidylyltransferase (rxn10224_c0), EC 2.7.7.41
   CTP + 1,2-dianteisopentadecanoyl-sn-glycerol 3-phosphate => PPi + H+ + CDP-1,2-dianteisopentadecanoylglycerol  (cytosol)
   Genes: YPO_RS15050 [WP_002209769.1] or cdsA [WP_002212137.1]

281. FMN-dependent monooxygenase (taurine) (rxn05737_c0), EC 1.14.14.5
   O2 + Taurine + FMNH2 => H2O + FMN + H+ + Sulfite + Aminoacetaldehyde  (cytosol)
   Genes: ssuD [WP_002210034.1]

282. 9-methyl-3-hydroxy-decanoyl-ACP hydro-lyase (rxn05394_c0), EC 4.2.1.0
   9-methyl-3-hydroxy-decanoyl-ACP <=> H2O + 9-methyl-trans-dec-2-enoyl-ACP  (cytosol)
   Genes: fabA [WP_002220006.1]

283. Lysophospholipase L2 (2-acylglycerophosphoethanolamine, n-C14:1) (rxn08840_c0), EC 3.1.1.5
   H2O + 2-Acyl-sn-glycero-3-phosphoethanolamine tetradec-7-enoyl => H+ + Glycerophosphoethanolamine + tetradecenoate  (cytosol)
   Genes: pldB [WP_002211487.1]

284. ATP:5-dehydro-2-deoxy-D-gluconate 6-phosphotransferase (rxn03932_c0)
   ATP + DKH => ADP + H+ + DKHP  (cytosol)
   Genes: YPO_RS13880 [WP_002210304.1]

285. FACOAL140(ISO) (rxn05247_c0), EC 6.2.1.3
   ATP + CoA + fa1 => PPi + AMP + fa1coa  (cytosol)
   Genes: fadD [WP_002211182.1] or YPO_RS03685 [WP_002216437.1]

286. murein D,D-endopeptidase (murein3px4p) (periplasm) (rxn08896_c0)
   H2O + two disacharide linked murein units, tripeptide crosslinked tetrapeptide (A2pm->D-ala) (middle of chain) <=> two linked disacharide tetrapeptide and tripeptide murein units (uncrosslinked, middle of chain)  (cytosol)
   Genes: pbpG [WP_002210780.1]

287. FMNH2-dependent monooxygenase (ethanesulfonate) (rxn08469_c0)
   O2 + FMNH2 + ethanesulfonate => H2O + FMN + H+ + Acetaldehyde + Sulfite  (cytosol)
   Genes: ssuD [WP_002210034.1]

288. nitric oxide, NADPH2:oxygen oxidoreductase (rxn03991_c0), EC 1.14.12.17
   NADPH + 2 O2 + 2 NO => NADP + H+ + 2 Nitrate  (cytosol)
   Genes: hmpA [WP_002211553.1]

289. PPTT (rxn03892_c0), EC 2.5.1.-, 2.5.1.33
   Isopentenyldiphosphate + pendp => PPi + H+ + all-trans-Hexaprenyl diphosphate  (cytosol)
   Genes: ispB [WP_002210177.1]

290. trans-hexaprenyltranstransferase (rxn03891_c0), EC 2.5.1.-, 2.5.1.30
   Isopentenyldiphosphate + all-trans-Hexaprenyl diphosphate => PPi + H+ + all-trans-Heptaprenyl diphosphate  (cytosol)
   Genes: ispB [WP_002210177.1]

291. FACOAL170(ISO) (rxn05252_c0), EC 6.2.1.3
   ATP + CoA + fa11 => PPi + AMP + fa11coa  (cytosol)
   Genes: fadD [WP_002211182.1] or YPO_RS03685 [WP_002216437.1]

292. Lysophospholipase L1 (2-acylglycerophosphoethanolamine, n-C18:0) (periplasm) (rxn08808_c0), EC 3.1.1.5
   H2O + H+ + L-2-Lysophosphatidylethanolamine => Glycerophosphoethanolamine + ocdca  (cytosol)
   Genes: pldB [WP_002211487.1]

293. 4-methyl-3-hydroxy-hexanoyl-ACP hydro-lyase (rxn05361_c0), EC 4.2.1.0
   4-methyl-3-hydroxy-hexanoyl-ACP <=> H2O + 4-methyl-trans-hex-2-enoyl-ACP  (cytosol)
   Genes: fabA [WP_002220006.1] or fabZ [WP_002212142.1]

294. Biotin sulfoxide reductase (rxn08178_c0)
   NADH + H+ + d-biotin d-sulfoxide <=> H2O + NAD + BIOT  (cytosol)
   Genes: YPO_RS04915 [WP_002209844.1] or YPO_RS04915 [WP_002209844.1] or YPO_RS04915 [WP_002209844.1]

295. stearoyl-lipoteichoic acid synthesis (n=24), linked, N-acetylglucosamine substituted (rxn10309_c0), EC 2.7.8.-
   24 UDP-N-acetylglucosamine + Stearoyllipoteichoic acid (n=24), linked, unsubstituted <=> 24 UDP + Stearoyllipoteichoic acid (n=24), linked, N-acetyl-D-glucosamine  (cytosol)
   Genes: wecA [WP_002211988.1]

296. FACOAL150(ISO) (rxn05249_c0), EC 6.2.1.3
   ATP + CoA + fa3 => PPi + AMP + fa3coa  (cytosol)
   Genes: fadD [WP_002211182.1] or YPO_RS03685 [WP_002216437.1]

297. 3-Hydroxy-2-methylpropanoate:NAD+ oxidoreductase (rxn01480_c0), EC 1.1.1.31
   NAD + 3-Hydroxyisobutyrate <=> NADH + H+ + 3-Oxo-2-methylpropanoate  (cytosol)
   Genes: fadB [WP_002211546.1] or fadJ [WP_002209705.1]

298. Dihydrolipoamide:NAD+ oxidoreductase (rxn01241_c0), EC 1.8.1.4
   NAD + Dihydrolipoamide <=> NADH + H+ + Lipoamide  (cytosol)
   Genes: lpdA [WP_002209332.1] or YPO_RS20720 [WP_002209480.1] or lpdA [WP_002209332.1]

299. isohexadecanoyl-lipoteichoic acid synthesis (n=24), linked, N-acetylglucosamine substituted (rxn10315_c0), EC 2.7.8.-
   24 UDP-N-acetylglucosamine + Isohexadecanoyllipoteichoic acid (n=24), linked, unsubstituted <=> 24 UDP + Isohexadecanoyllipoteichoic acid (n=24), linked, N-acetyl-D-glucosamine  (cytosol)
   Genes: wecA [WP_002211988.1]

300. Lysophospholipase L2 (2-acylglycerophosphotidate, n-C14:1) (rxn08819_c0), EC 3.1.1.5
   H2O + 2-tetradec-7-enoyl-sn-glycerol 3-phosphate => 2 H+ + Glycerol-3-phosphate + tetradecenoate  (cytosol)
   Genes: pldB [WP_002211487.1]

301. murein D,D-endopeptidase (murein4px4px4p) (periplasm) (rxn08898_c0)
   H2O + three disacharide linked murein units (tetrapeptide crosslinked tetrapeptide (A2pm->D-ala) & tetrapeptide corsslinked tetrapeptide (A2pm->D-ala)) (middle of chain) <=> three disacharide linked murein units (tetrapeptide crosslinked tetrapeptide (A2pm->D-ala), one uncrosslinked tetrapaptide) (middle of chain)  (cytosol)
   Genes: dacA [WP_002210323.1] or dacB [WP_002217314.1] or YPO_RS07580 [WP_002208774.1]

302. murein D,D-endopeptidase (murein5px4p) (periplasm) (rxn08897_c0)
   H2O + two disacharide linked murein units, pentapeptide crosslinked tetrapeptide (A2pm->D-ala) (middle of chain) <=> two linked disacharide pentapeptide and tetrapeptide murein units (uncrosslinked, middle of chain)  (cytosol)
   Genes: pbpG [WP_002210780.1]

303. murein D,D-carboxypeptidase (murein5p4p) (periplasm) (rxn08893_c0), EC 3.4.16.4
   H2O + two linked disacharide pentapeptide and tetrapeptide murein units (uncrosslinked, middle of chain) <=> D-Alanine + two linked disacharide tetrapeptide murein units (uncrosslinked, middle of chain)  (cytosol)
   Genes: dacA [WP_002210323.1] or dacB [WP_002217314.1] or YPO_RS07580 [WP_002208774.1]

304. murein D,D-carboxypeptidase (murein5px4p) (periplasm) (rxn08890_c0), EC 3.4.16.4
   H2O + two disacharide linked murein units, pentapeptide crosslinked tetrapeptide (A2pm->D-ala) (middle of chain) <=> D-Alanine + two disacharide linked murein units, tetrapeptide corsslinked tetrapeptide (A2pm->D-ala) (middle of chain)  (cytosol)
   Genes: dacA [WP_002210323.1] or dacB [WP_002217314.1] or YPO_RS07580 [WP_002208774.1]

305. murein D,D-endopeptidase (murein4px4p) (periplasm) (rxn08895_c0)
   H2O + two disacharide linked murein units, tetrapeptide corsslinked tetrapeptide (A2pm->D-ala) (middle of chain) <=> two linked disacharide tetrapeptide murein units (uncrosslinked, middle of chain)  (cytosol)
   Genes: pbpG [WP_002210780.1] or dacA [WP_002210323.1] or dacB [WP_002217314.1] or YPO_RS07580 [WP_002208774.1]

306. diacylglycerol kinase (n-C12:0) (rxn08294_c0), EC 2.7.1.107
   ATP + 1,2-Diacyl-sn-glycerol didodecanoyl => ADP + 1,2-didodecanoyl-sn-glycerol 3-phosphate  (cytosol)
   Genes: YPO_RS02580 [WP_002209089.1]

307. CDP-diacylglycerol synthetase (n-C12:0) (rxn08306_c0), EC 2.7.7.41
   CTP + 1,2-didodecanoyl-sn-glycerol 3-phosphate => PPi + H+ + CDP-1,2-didodecanoylglycerol  (cytosol)
   Genes: YPO_RS15050 [WP_002209769.1] or cdsA [WP_002212137.1]

308. CDP-Diacylglycerol pyrophostatase (n-C12:0) (rxn08199_c0), EC 3.6.1.26
   H2O + CDP-1,2-didodecanoylglycerol => CMP + H+ + 1,2-didodecanoyl-sn-glycerol 3-phosphate  (cytosol)
   Genes: YPO_RS21045 [WP_002209546.1]

309. FMNH2-dependent monooxygenase (rxn08467_c0), EC 1.14.14.5
   O2 + FMNH2 + Isethionate => H2O + FMN + H+ + Sulfite + Glycolaldehyde  (cytosol)
   Genes: ssuD [WP_002210034.1]

310. GLYCOLALD-DEHYDROG-RXN (rxn30685_c0)
   NAD + Glycolaldehyde => NADH + Glycolate  (cytosol)

311. nucleoside-triphosphatase (XTP) (rxn09012_c0), EC 3.6.1.-, 3.6.1.15
   H2O + XTP => Phosphate + H+ + XDP  (cytosol)
   Genes: yjjX [WP_002209229.1]

312. Gp4G hydrolase (rxn08667_c0)
   H2O + GppppG <=> 2 GDP  (cytosol)
   Genes: apaH [WP_002210492.1]

313. 6-phospho-beta-D-glucosyl-(1->4)-D-glucose 6-phosphoglucohydrolase (rxn00608_c0), EC 3.2.1.86
   H2O + cellobiose 6-phoshate => D-Glucose + D-glucose-6-phosphate  (cytosol)
   Genes: YPO_RS07275 [WP_002208842.1]

314. Undecaprenyl-diphospho-N-acetylmuramoyl-(N-acetylglucosamine)- (rxn03409_c0), EC 6.3.1.2
   ATP + NH3 + Undecaprenyl-diphospho-N-acetylmuramoyl--N-acetylglucosamine-L-ala-D-glu-meso-2-6-diaminopimeloyl-D-ala-D-ala => ADP + Phosphate + H+ + Undecaprenyl-diphospho-N-acetylmuramoyl-(N-acetylglucosamine)-L-alanyl-D-glutaminyl-meso-2,6-diaminopimeloyl-D-alanyl-D-alanine  (cytosol)
   Genes: glnA [WP_002213150.1]

315. 3-hydroxyacyl-[acyl-carrier-protein] dehydratase (n-C14:1) (rxn07977_c0), EC 4.2.1.61
   (R)-3-hydroxy-cis-myristol-7-eoyl-[acyl-carrier protein] <=> H2O + trans-3-cis-7-myristoleoyl-[acyl-carrier protein]  (cytosol)
   Genes: fabA [WP_002220006.1] or fabZ [WP_002212142.1]

316. myristoyl-lipoteichoic acid synthesis (n=24), linked, N-acetylglucosamine substituted (rxn10308_c0), EC 2.7.8.-
   24 UDP-N-acetylglucosamine + Myristoyllipoteichoic acid (n=24), linked, unsubstituted <=> 24 UDP + Myristoyllipoteichoic acid (n=24), linked, N-acetyl-D-glucosamine  (cytosol)
   Genes: wecA [WP_002211988.1]

317. protein-dithiol:NADP+ oxidoreductase (rxn06526_c0), EC 1.8.1.8
   NADP + Protein dithiol <=> NADPH + H+ + Protein disulfide  (cytosol)
   Genes: YPO_RS02725 [WP_002209121.1]

318. Cystathionine L-homocysteine-lyase (deaminating) (rxn00950_c0), EC 4.4.1.8
   H2O + Cystathionine => NH3 + Pyruvate + Homocysteine  (cytosol)
   Genes: metC [WP_002215044.1] or metC [WP_002212172.1] or YPO_RS16020 [WP_002208500.1]

319. 4-amino-2-methyl-5-phosphomethylpyrimidine synthetase (rxn08131_c0)
   H2O + NAD + AIR <=> NADH + 2 Formate + 4 H+ + 4-Amino-5-phosphomethyl-2-methylpyrimidine  (cytosol)
   Genes: thiC [WP_002210682.1]

320. isotetradecanoyl-Diacylglycerol kinase (rxn10255_c0), EC 2.7.1.107
   ATP + 1,2-Diisotetradecanoyl-sn-glycerol <=> ADP + 1,2-diisotetradecanoyl-sn-glycerol 3-phosphate  (cytosol)
   Genes: YPO_RS02580 [WP_002209089.1]

321. isotetradecanoyl-phosphatidate cytidylyltransferase (rxn10222_c0), EC 2.7.7.41
   CTP + 1,2-diisotetradecanoyl-sn-glycerol 3-phosphate => PPi + H+ + CDP-1,2-diisotetradecanoylglycerol  (cytosol)
   Genes: YPO_RS15050 [WP_002209769.1] or cdsA [WP_002212137.1]

322. isotetradecanoyl-lipoteichoic acid synthesis (n=24), linked, N-acetylglucosamine substituted (rxn10312_c0), EC 2.7.8.-
   24 UDP-N-acetylglucosamine + Isotetradecanoyllipoteichoic acid (n=24), linked, unsubstituted <=> 24 UDP + Isotetradecanoyllipoteichoic acid (n=24), linked, N-acetyl-D-glucosamine  (cytosol)
   Genes: wecA [WP_002211988.1]

323. polyphosphate kinase (rxn00104_c0), EC 2.7.4.1
   ATP + PPi + H+ <=> ADP + Triphosphate  (cytosol)
   Genes: ppk1 [WP_002209782.1]

324. Triphosphate phosphohydrolase (rxn00106_c0), EC 3.6.1.1, 3.6.1.25
   H2O + Triphosphate => Phosphate + PPi + 2 H+  (cytosol)
   Genes: YPO_RS04240 [WP_002212195.1]

325. adenylate kinase (Inorganic triphosphate) (rxn10052_c0)
   AMP + Triphosphate <=> ADP + PPi  (cytosol)
   Genes: adk [WP_002208600.1]

326. rxn42230_c0, EC 2.5.1.17
   2 ATP + Reduced-Flavoproteins + 2 Cbi(II) <=> 3 H+ + 2 Triphosphate + 2 Adenosyl cobinamide + Oxidized-Flavoproteins  (cytosol)
   Genes: cobO [WP_002210626.1]

327. Nucleoside triphosphate pyrophosphorylase (dttp) (rxn09014_c0), EC 3.6.1.-
   H2O + TTP => PPi + 2 H+ + dTMP  (cytosol)
   Genes: mazG [WP_002209374.1]

328. Ferrocytochrome-c:hydrogen-peroxide oxidoreductase (rxn00014_c0), EC 1.11.1.5
   H2O2 + 2 H+ + 2 Cytochrome c2+ <=> 2 H2O + 2 Cytochrome c3+  (cytosol)
   Genes: YPO_RS17665 [WP_002209412.1]

329. diacylglycerol kinase (n-C14:0) (rxn08295_c0), EC 2.7.1.107
   ATP + 1,2-Diacyl-sn-glycerol ditetradecanoyl => ADP + 1,2-ditetradecanoyl-sn-glycerol 3-phosphate  (cytosol)
   Genes: YPO_RS02580 [WP_002209089.1]

330. 4-(phosphonooxy)threonine:NAD oxidoreductase (rxn11663_c0), EC 1.1.1.262
   NAD + 4-(Phosphonooxy)-threonine => NADH + CO2 + 3-Amino-2-oxopropyl phosphate  (cytosol)
   Genes: pdxA [WP_002210489.1]

331. diacylglycerol kinase (n-C16:1) (rxn08298_c0), EC 2.7.1.107
   ATP + 1,2-Diacyl-sn-glycerol dihexadec-9-enoyl => ADP + 1,2-dihexadec-9-enoyl-sn-glycerol 3-phosphate  (cytosol)
   Genes: YPO_RS02580 [WP_002209089.1]

332. CDP-diacylglycerol synthetase (n-C16:1) (rxn08310_c0), EC 2.7.7.41
   CTP + 1,2-dihexadec-9-enoyl-sn-glycerol 3-phosphate => PPi + H+ + CDP-1,2-dihexadec-9-enoylglycerol  (cytosol)
   Genes: YPO_RS15050 [WP_002209769.1] or cdsA [WP_002212137.1]

333. CDP-Diacylglycerol pyrophostatase (n-C16:1) (rxn08203_c0), EC 3.6.1.26
   H2O + CDP-1,2-dihexadec-9-enoylglycerol => CMP + H+ + 1,2-dihexadec-9-enoyl-sn-glycerol 3-phosphate  (cytosol)
   Genes: YPO_RS21045 [WP_002209546.1]

334. 4-amino-4-deoxy-alpha-L-arabinopyranosyl ditrans,octacis-undecaprenyl phosphate:lipid IVA 4-amino-4-deoxy-beta-L-arabinopyranosyltransferase (rxn16615_c0), EC 2.4.2.43
   Lipid IV(A) + Undecaprenyl phosphate alpha-L-Ara4N <=> (2Z,6Z,10Z,14Z,18Z,22Z,26Z,30Z,34E,38E)-3,7,11,15,19,23,27,31,35,39,43-undecamethyltetratetraconta-2,6,10,14,18,22,26,30,34,38,42-undecaen-1-yl phosphate + Lipid IIA  (cytosol)
   Genes: arnT [WP_002211821.1]

335. cyclic bis(3->5')diguanylate 3-guanylylhydrolase (rxn14146_c0), EC 3.1.4.52
   H2O + cdiGMP <=> H+ + 5'-Phosphoguanylyl(3'->5')guanosine  (cytosol)
   Genes: hmsP [WP_002209560.1] or pdeH [WP_002209547.1]

336. enterochelin synthase (rxn13827_c0)
   3 (2,3-Dihydroxybenzoyl)adenylate + 3 (L-Seryl)adenylate <=> 6 AMP + 9 H+ + Enterobactin  (cytosol)
   Genes: YPO_RS08890 [WP_002213120.1]

337. rxn04132 (rxn04132_c0)
   H2O + 5-Hydroxyisourate => CO2 + H+ + (R)-Allantoin  (cytosol)

338. rxn04133 (rxn04133_c0)
   H2O + 5-Hydroxyisourate => CO2 + H+ + Allantoin  (cytosol)

339. enterobactin Fe(III) binding (spontaneous) (rxn08502_e0)
   Enterobactin + fe3 => Fe-enterochlin  (extracellular)

340. DNA synthesis (rxn05294_c0)
   0.516638 dATP + 0.516638 dGTP + 0.516638 dCTP + 0.516638 TTP => DNA + 2.06655 PPi  (cytosol)
   Genes: (topA [WP_002210622.1] and dnaA [WP_002220732.1] and ssb1 [WP_002209100.1] and (dnaE [WP_002211768.1] or dnaE [WP_002228634.1]) and gyrB [WP_002209642.1] and priA [WP_002208938.1] and holA [WP_002210331.1] and gyrA [WP_002210821.1] and dnaN [WP_002209645.1] and holB [WP_002213083.1] and dnaX [WP_002208605.1]) or YPO_RS03140 [WP_002209207.1] or YPO_RS18180 [WP_002209309.1] or dnaG [WP_002210358.1] or dnaQ [WP_002210700.1] or YPO_RS09895 [WP_002211091.1] or YPO_RS03600 [WP_002210466.1]

341. mRNA synthesis (rxn05295_c0)
   0.524496 ATP + 0.644609 GTP + 0.400378 CTP + 0.432409 UTP => mRNA + 2.00189 PPi  (cytosol)
   Genes: (rpoC [WP_002210677.1] or rpoB [WP_002210676.1]) and rnpA [WP_002228153.1] and rnc [WP_002209679.1] and rpoD [WP_002210359.1] and YPO_RS02170 [WP_002209013.1] and (rpoC [WP_002210677.1] or rpoB [WP_002210676.1]) and nusA [WP_002209253.1] and mnmC [WP_002209716.1]

342. LPS heptose kinase I (LPS core synthesis) (rxn08708_c0)
   ATP + heptosyl-heptosyl-kdo2-lipidA => ADP + 4 H+ + phospho-heptosyl-heptosyl-kdo2-lipidA  (cytosol)

343. heptosyltransferase III (LPS core synthesis) (rxn08712_c0)
   ADP-L-glycero-D-manno-heptose + phospho-heptosyl-heptosyl-kdo2-lipidA <=> ADP + heptosyl-phospho-heptosyl-heptosyl-kdo2-lipidA  (cytosol)
   Genes: rfaQ [WP_002209196.1]

344. LPS heptose kinase II (LPS core synthesis) (rxn08709_c0)
   ATP + heptosyl-phospho-heptosyl-heptosyl-kdo2-lipidA => phospho-heptosyl-phospho-heptosyl-heptosyl-kdo2-lipidA + ADP + H+  (cytosol)

345. 3-deoxy-D-manno-octulosonic acid transferase III (LPS core biosynthesis) (rxn08954_c0)
   CMP-KDO + phospho-heptosyl-phospho-heptosyl-heptosyl-kdo2-lipidA => CMP + H+ + kdo-phospho-heptosyl-phospho-heptosyl-heptosyl-kdo2-lipidA  (cytosol)

346. rhamnosyltransferase I (LPS core biosynthesis) (rxn09225_c0)
   dTDP-rhamnose + kdo-phospho-heptosyl-phospho-heptosyl-heptosyl-kdo2-lipidA + 4 H+ => inner core oligosaccharide lipid A + dTDP  (cytosol)

347. glucosyltransferase I (LPS core synthesis) (rxn08618_c0)
   UDP-glucose + inner core oligosaccharide lipid A => UDP + 4 H+ + glucosyl-inner core oligosaccharide lipid A  (cytosol)

348. galactosyltransferase I (LPS core synthesis) (rxn08583_c0)
   glucosyl-inner core oligosaccharide lipid A + UDP-glucose => galactosyl-glucosyl-inner core oligosaccharide lipid A + UDP  (cytosol)

349. glucosyltransferase II (LPS core synthesis) (rxn08619_c0)
   UDP-glucose + galactosyl-glucosyl-inner core oligosaccharide lipid A => UDP + glucosyl-galactosyl-glucosyl-inner core oligosaccharide lipid A  (cytosol)

350. glucosyltransferase III (LPS core synthesis) (rxn08620_c0)
   glucosyl-galactosyl-glucosyl-inner core oligosaccharide lipid A + UDP-glucose => UDP + glucosyl-glucosyl-galactosyl-glucosyl-inner core oligosaccharide lipid A  (cytosol)

351. heptosyltransferase IV (LPS core synthesis) (rxn08713_c0)
   glucosyl-glucosyl-galactosyl-glucosyl-inner core oligosaccharide lipid A + ADP-L-glycero-D-manno-heptose => ADP + core oligosaccharide lipid A  (cytosol)

352. riboflavin synthase alpha chain (rxn11279_c0)
   5-Amino-6--5-phosphoribitylaminouracil + 4--1-D-Ribitylamino-5-aminouracil => Phosphate + 2 6-7-Dimethyl-8--1-D-ribityllumazine  (cytosol)

353. 3-oxoacyl-[acyl-carrier-protein] reductase (rxn12939_c0)
   NADPH + H+ + 3-Oxohexanoyl-[acp] => 3-hydroxyhexanoyl-acp + NADP  (cytosol)

354. 3-hydroxyacyl-[acyl-carrier-protein] dehydrase (rxn12928_c0)
   3-hydroxyhexanoyl-acp => H2O + (2E)-Hexenoyl-[acp]  (cytosol)

355. 3-oxoacyl-[acyl-carrier-protein] reductase (rxn12944_c0)
   NADPH + H+ + 3-oxohexadecanoyl-acp => 3-hydroxypalmitoyl-acp + NADP  (cytosol)

356. 3-hydroxyacyl-thioester dehydratase (rxn12994_c0)
   3-hydroxypalmitoyl-acp => H2O + (2E)-Hexadecenoyl-[acp]  (cytosol)

357. 3-oxoacyl-[acyl-carrier-protein] reductase (rxn12943_c0)
   NADPH + H+ + 3-oxotetradecanoyl-acp => 3-hydroxytetradecanoyl-acp + NADP  (cytosol)

358. 3-hydroxyacyl-[acyl-carrier-protein] dehydrase (rxn12934_c0)
   3-hydroxytetradecanoyl-acp => H2O + (2E)-Tetradecenoyl-[acp]  (cytosol)

359. RXN-7678 (rxn30917_c0)
   Chlorophyll b + NADP => 7(1)-Hydroxychlorophyll a + NADPH + O2  (cytosol)

360. rxn47493_c0
   NH3 + phosphoribulosylformimino-AICAR-phosphate => H2O + H+ + D-erythro-imidazol-glycerol-phosphate + AICAR  (cytosol)

361. biotin-carboxyl-carrier-protein:carbon-dioxide ligase (ADP-forming) (rxn06672_c0), EC 6.3.4.14
   ATP + H2CO3 + Holo-[carboxylase] => ADP + Phosphate + H+ + Carboxybiotin-carboxyl-carrier protein  (cytosol)
   Genes: accB [WP_002210070.1] and birA [WP_002212289.1] and accC [WP_002210069.1]

362. Acetyl-CoA:carbon-dioxide ligase (ADP-forming) (rxn06673_c0), EC 6.4.1.2
   Acetyl-CoA + Carboxybiotin-carboxyl-carrier protein => Malonyl-CoA + Holo-[carboxylase]  (cytosol)
   Genes: accA [WP_002212147.1] and accD [WP_002209729.1]

363. reduced-riboflavin:NAD+ oxidoreductase (rxn08521_c0), EC 1.5.1.30, 1.5.1.41
   NADH + 2 H+ + Riboflavin <=> NAD + Reduced riboflavin  (cytosol)
   Genes: fre [WP_002215918.1]

364. reduced-riboflavin:NADP+ oxidoreductase (rxn03976_c0), EC 1.5.1.30, 1.5.1.41
   NADP + Reduced riboflavin <=> NADPH + 2 H+ + Riboflavin  (cytosol)
   Genes: fre [WP_002215918.1]